Pentose and glucuronate interconversions in Faecalimonas umbilicata
Subsystem of 1912855.5 (emmamglass/ProbioticsAndWomensHealth), a genome-scale metabolic model of Faecalimonas umbilicata. It holds 12 reactions and 14 genes.
The model file names no subsystems; reactions are grouped by the subsystem or pathway that their identifiers have in BiGG, VMH, KEGG or MetaCyc, so a group may be only a fragment of its pathway.
Gene identifiers with a prefix, such as ppeo:ABE82_04575, appear to be sequence matches in KEGG and can belong to other species.

1. D-xylose:NADP+ 1-oxidoreductase, EC 1.1.1.179
   beta-D-Xylose + NADP <=> D-Xylonolactone + NADPH + H+  (cytosol)
   Genes: ppeo:ABE82_04575

2. D-mannonate hydro-lyase, EC 4.2.1.8
   D-Mannonate => 2-keto-3-deoxygluconate + H2O  (cytosol)
   Genes: erm:EYR00_14435 or rgn:RGna_15150

3. 2-Dehydro-3-deoxy-D-gluconate:NAD+ 5-oxidoreductase, EC 1.1.1.125, 1.1.1.127
   NAD + 2-keto-3-deoxygluconate <=> 2,5-Diketo-3-deoxy-D-gluconate + NADH + H+  (cytosol)
   Genes: swa:A284_11480 or pob:LPB03_09775 or saga:M5M_08075

4. Xylulokinase, EC 2.7.1.17
   D-Lyxulose + ATP <=> D-Xylulose5-phosphate + ADP + H+  (cytosol)
   Genes: cct:CC1_27700

5. D-Mannonate:NAD+ 5-oxidoreductase, EC 1.1.1.57
   D-Mannonate + NAD <=> D-Fructuronate + NADH + H+  (cytosol)
   Genes: bpro:PMF13cell1_01733

6. D-glucuronate aldose-ketose-isomerase, EC 5.3.1.12
   beta-D-Glucuronic acid <=> D-Fructuronate  (cytosol)
   Genes: roc:HF520_02585

7. 3-Dehydro-L-gulonate:NAD+ 2-oxidoreductase, EC 1.1.1.130
   3-Dehydro-L-gulonate + NAD <=> 2,3-Dioxo-L-gulonate + NADH + H+  (cytosol)
   Genes: rgn:RGna_04580

8. 3-Dehydro-L-gulonate:NADP+ 2-oxidoreductase, EC 1.1.1.130
   NADP + 3-Dehydro-L-gulonate <=> NADPH + H+ + 2,3-Dioxo-L-gulonate  (cytosol)
   Genes: rgn:RGna_04580

9. Atp:L-Xylulose 1-Phosphotransferase, EC 2.7.1.5
   L-Lyxulose + ATP <=> L-Xylulose 1-phosphate + ADP + H+  (cytosol)
   Genes: bpro:PMF13cell1_02383

10. GALU, EC 2.7.7.9
   UTP + Glucose-1-phosphate <=> PPi + UDP-glucose  (cytosol)
   Genes: dto:TOL2_C05520

11. 2,5-dioxopentanoate:NADP+ 5-oxidoreductase, EC 1.2.1.26, 1.2.1.3
   2,5-Dioxopentanoate + H2O + NADP <=> NADPH + 2-Oxoglutarate + 2 H+  (cytosol)
   Genes: cct:CC1_34210 or ddh:Desde_0807

12. D-Galacturonate aldose-ketose-isomerase, EC 5.3.1.12
   galacturonate <=> D-Tagaturonate  (cytosol)
   Genes: roc:HF520_02585

Genes: ppeo:ABE82_04575, erm:EYR00_14435, rgn:RGna_15150, cct:CC1_27700, swa:A284_11480, pob:LPB03_09775, saga:M5M_08075, bpro:PMF13cell1_01733, rgn:RGna_04580, bpro:PMF13cell1_02383, dto:TOL2_C05520, cct:CC1_34210, ddh:Desde_0807, roc:HF520_02585